Transport in an organism or community that the file does not name
Subsystem of iCyh755 (Fxe/biomodels), a genome-scale metabolic model of an organism or community that the file does not name. It holds 121 reactions and 89 genes.
The model file names no subsystems; reactions are grouped by the subsystem or pathway that their identifiers have in BiGG, VMH, KEGG or MetaCyc, so a group may be only a fragment of its pathway.

- 3 ADP [cytosol] + 3 Phosphate [cytosol] + 14 H+ [thylakoid Lumen] => 3 H2O [cytosol] + 11 H+ [cytosol] + 3 ATP [cytosol]. ATP Synthase (EC 3.6.3.14), encoded by (Cyan8802_2894) and (Cyan8802_2895) and (Cyan8802_2896) and (Cyan8802_2897) and (Cyan8802_2898) and (Cyan8802_2899) and (Cyan8802_2903) and (Cyan8802_3382) and (Cyan8802_3383) and (Cyan8802_3384) and (Cyan8802_3385) and (Cyan8802_3386) and (Cyan8802_3387) and (Cyan8802_3388) and (Cyan8802_3710) and (Cyan8802_3711).
- 3 ADP [cytosol] + 3 Phosphate [cytosol] + 14 H+ [periplasm] => 3 H2O [cytosol] + 11 H+ [cytosol] + 3 ATP [cytosol]. ATP synthase (four protons for one ATP) (periplasm) (EC 3.6.3.14), encoded by (Cyan8802_2894) and (Cyan8802_2895) and (Cyan8802_2896) and (Cyan8802_2897) and (Cyan8802_2898) and (Cyan8802_2899) and (Cyan8802_2903) and (Cyan8802_3382) and (Cyan8802_3383) and (Cyan8802_3384) and (Cyan8802_3385) and (Cyan8802_3386) and (Cyan8802_3387) and (Cyan8802_3388) and (Cyan8802_3710) and (Cyan8802_3711).
- Plastoquinone A [thylakoid Lumen] + S-Dihydroorotate [cytosol] => Plastoquinol-9 [thylakoid Lumen] + Orotate [cytosol]. dihydoorotic acid dehydrogenase (plastoquinone9) (EC 1.3.3.1), encoded by Cyan8802_0185 or Cyan8802_1896.
- H2O [cytosol] + ATP [cytosol] + K+ [periplasm] => H+ [cytosol] + ADP [cytosol] + Phosphate [cytosol] + K+ [cytosol]. potassium transport via ABC system (EC 3.6.3.12), encoded by Cyan8802_1960 and Cyan8802_1956 and Cyan8802_1957.
- H+ [periplasm] + K+ [periplasm] => H+ [cytosol] + K+ [cytosol]. potassium irreversible transport via proton symporter, encoded by Cyan8802_4091.
- K+ [periplasm] <=> K+ [cytosol]. potassium transport via voltage-gated ion channel, encoded by Cyan8802_4477.
- H+ [periplasm] + L-Alanine [periplasm] <=> L-Alanine [cytosol] + H+ [cytosol]. L-alanine transport via proton symport, encoded by Cyan8802_3339.
- H+ [periplasm] + Ca2+ [cytosol] => H+ [cytosol] + Ca2+ [periplasm]. calcium transport via proton antiporter (EC 2.A.19.-.-), encoded by Cyan8802_3557.
- Ca2+ [extracellular] <=> Ca2+ [periplasm]. calcium (Ca+2) transport via diffusion (extracellular to periplasm), no gene assigned.
- H+ [periplasm] + K+ [cytosol] => H+ [cytosol] + K+ [periplasm]. potassium transport out via proton antiport, encoded by Cyan8802_3158.
- Mg [cytosol] <=> Mg [periplasm]. magnesium transport via permease (no H+), encoded by Cyan8802_0668.
- Mg [extracellular] <=> Mg [periplasm]. magnesium (Mg+2) transport via diffusion (extracellular to periplasm) (EC 1.A.35.-.-), no gene assigned.
- H+ [periplasm] + Na+ [cytosol] => H+ [cytosol] + Na+ [periplasm]. Proton sodium antiport, encoded by Cyan8802_2665 or Cyan8802_2891 or Cyan8802_0608 or Cyan8802_1732.
- H2O [cytosol] + ATP [cytosol] + Ca2+ [cytosol] => H+ [cytosol] + ADP [cytosol] + Phosphate [cytosol] + Ca2+ [periplasm]. calcium efflux  via ABC system (EC 3.6.3.-, 3.6.3.8, 7.2.2.h), encoded by Cyan8802_3751.
- H2O [cytosol] + ATP [cytosol] + Phosphate [periplasm] => H+ [cytosol] + ADP [cytosol] + 2 Phosphate [cytosol]. phosphate transport via ABC system (uptake, periplasm) (EC 3.6.3.27, 3.A.1.7.-, 7.3.2.1), encoded by (Cyan8802_1051 and Cyan8802_1052 and Cyan8802_1053 and Cyan8802_1050) or (Cyan8802_2830 and Cyan8802_2829 and Cyan8802_2831 and Cyan8802_2827).
- H2O [cytosol] + ATP [cytosol] + Cu2+ [cytosol] => H+ [cytosol] + ADP [cytosol] + Phosphate [cytosol] + Cu2+ [periplasm]. Copper transport via ABC system, encoded by Cyan8802_2495 or Cyan8802_1577.
- Cu2+ [extracellular] <=> Cu2+ [periplasm]. copper (Cu+2) transport via diffusion (extracellular to periplasm), no gene assigned.
- ATP [cytosol] + CoA [cytosol] + H+ [periplasm] + Decanoate [periplasm] <=> PPi [cytosol] + AMP [cytosol] + Decanoyl-CoA [cytosol]. fatty-acid-CoA ligase (decanoate transport via vectoral Co-A coupling) (EC 6.2.1.3), encoded by Cyan8802_0339 or Cyan8802_1861 or Cyan8802_1865 or Cyan8802_2184 or Cyan8802_3090 or Cyan8802_3092 or Cyan8802_3094 or Cyan8802_3097 or Cyan8802_3737 or Cyan8802_3739 or Cyan8802_3740 or Cyan8802_3741 or Cyan8802_4074.
- ATP [cytosol] + CoA [cytosol] + H+ [periplasm] + ddca [periplasm] <=> PPi [cytosol] + AMP [cytosol] + Lauroyl-CoA [cytosol]. fatty-acid-CoA ligase (dodecanoate transport via vectoral Co-A coupling) (EC 6.2.1.3), encoded by Cyan8802_0339 or Cyan8802_1861 or Cyan8802_1865 or Cyan8802_2184 or Cyan8802_3090 or Cyan8802_3092 or Cyan8802_3094 or Cyan8802_3097 or Cyan8802_3737 or Cyan8802_3739 or Cyan8802_3740 or Cyan8802_3741 or Cyan8802_4074.
- ATP [cytosol] + CoA [cytosol] + H+ [periplasm] + Myristic acid [periplasm] <=> PPi [cytosol] + AMP [cytosol] + Myristoyl-CoA [cytosol]. fatty-acid-CoA ligase (tetradecanoate transport via vectoral Co-A coupling) (EC 6.2.1.3), encoded by Cyan8802_0339 or Cyan8802_1861 or Cyan8802_1865 or Cyan8802_2184 or Cyan8802_3090 or Cyan8802_3092 or Cyan8802_3094 or Cyan8802_3097 or Cyan8802_3737 or Cyan8802_3739 or Cyan8802_3740 or Cyan8802_3741 or Cyan8802_4074.
- ATP [cytosol] + CoA [cytosol] + H+ [periplasm] + tetradecenoate [periplasm] <=> PPi [cytosol] + AMP [cytosol] + Tetradecenoyl-CoA [cytosol]. fatty-acid-CoA ligase (tetradecenoate transport via vectoral Co-A coupling) (EC 6.2.1.3), encoded by Cyan8802_0339 or Cyan8802_1861 or Cyan8802_1865 or Cyan8802_2184 or Cyan8802_3090 or Cyan8802_3092 or Cyan8802_3094 or Cyan8802_3097 or Cyan8802_3737 or Cyan8802_3739 or Cyan8802_3740 or Cyan8802_3741 or Cyan8802_4074.
- ATP [cytosol] + CoA [cytosol] + H+ [periplasm] + Palmitate [periplasm] <=> PPi [cytosol] + AMP [cytosol] + Palmitoyl-CoA [cytosol]. fatty-acid-CoA ligase (hexadecanoate transport via vectoral Co-A coupling) (EC 6.2.1.3), encoded by Cyan8802_0339 or Cyan8802_1861 or Cyan8802_1865 or Cyan8802_2184 or Cyan8802_3090 or Cyan8802_3092 or Cyan8802_3094 or Cyan8802_3097 or Cyan8802_3737 or Cyan8802_3739 or Cyan8802_3740 or Cyan8802_3741 or Cyan8802_4074.
- ATP [cytosol] + CoA [cytosol] + H+ [periplasm] + hexadecenoate [periplasm] <=> PPi [cytosol] + AMP [cytosol] + Hexadecenoyl-CoA [cytosol]. fatty-acid-CoA ligase (hexadecenoate transport via vectoral Co-A coupling) (EC 6.2.1.3), encoded by Cyan8802_0339 or Cyan8802_1861 or Cyan8802_1865 or Cyan8802_2184 or Cyan8802_3090 or Cyan8802_3092 or Cyan8802_3094 or Cyan8802_3097 or Cyan8802_3737 or Cyan8802_3739 or Cyan8802_3740 or Cyan8802_3741 or Cyan8802_4074.
- ATP [cytosol] + CoA [cytosol] + H+ [periplasm] + ocdca [periplasm] <=> PPi [cytosol] + AMP [cytosol] + strcoa [cytosol]. fatty-acid-CoA ligase (octadecanoate transport via vectoral Co-A coupling) (EC 6.2.1.3), encoded by Cyan8802_0339 or Cyan8802_1861 or Cyan8802_1865 or Cyan8802_2184 or Cyan8802_3090 or Cyan8802_3092 or Cyan8802_3094 or Cyan8802_3097 or Cyan8802_3737 or Cyan8802_3739 or Cyan8802_3740 or Cyan8802_3741 or Cyan8802_4074.
- ATP [cytosol] + CoA [cytosol] + H+ [periplasm] + octadecenoate [periplasm] <=> PPi [cytosol] + AMP [cytosol] + Octadecenoyl-CoA [cytosol]. fatty-acid-CoA ligase (octadecenoate transport via vectoral Co-A coupling) (EC 6.2.1.3), encoded by Cyan8802_0339 or Cyan8802_1861 or Cyan8802_1865 or Cyan8802_2184 or Cyan8802_3090 or Cyan8802_3092 or Cyan8802_3094 or Cyan8802_3097 or Cyan8802_3737 or Cyan8802_3739 or Cyan8802_3740 or Cyan8802_3741 or Cyan8802_4074.
- ATP [cytosol] + CoA [cytosol] + H+ [periplasm] + Hexanoate [periplasm] <=> PPi [cytosol] + AMP [cytosol] + Hexanoyl-CoA [cytosol]. fatty-acid-CoA ligase (hexanoate transport via vectoral Co-A coupling) (EC 6.2.1.3), encoded by Cyan8802_0339 or Cyan8802_1861 or Cyan8802_1865 or Cyan8802_2184 or Cyan8802_3090 or Cyan8802_3092 or Cyan8802_3094 or Cyan8802_3097 or Cyan8802_3737 or Cyan8802_3739 or Cyan8802_3740 or Cyan8802_3741 or Cyan8802_4074.
- ATP [cytosol] + CoA [cytosol] + H+ [periplasm] + octanoate [periplasm] <=> PPi [cytosol] + AMP [cytosol] + Octanoyl-CoA [cytosol]. fatty-acid-CoA ligase (octanoate transport via vectoral Co-A coupling) (EC 6.2.1.3), encoded by Cyan8802_0339 or Cyan8802_1861 or Cyan8802_1865 or Cyan8802_2184 or Cyan8802_3090 or Cyan8802_3092 or Cyan8802_3094 or Cyan8802_3097 or Cyan8802_3737 or Cyan8802_3739 or Cyan8802_3740 or Cyan8802_3741 or Cyan8802_4074.
- H2O [cytosol] + ATP [cytosol] => ADP [cytosol] + Phosphate [cytosol] + H+ [periplasm]. proton-translocating ATPase (EC 3.6.3.6), no gene assigned.
- Photosystem 1 photon [extracellular] <=> Photosystem 1 photon [periplasm]. Photon transport ext, no gene assigned.
- Photosystem 1 photon [periplasm] <=> Photosystem 1 photon [cytosol]. Photon transport pp, no gene assigned.
- Photosystem 2 photon [extracellular] <=> Photosystem 2 photon [periplasm]. Photon transport ext, no gene assigned.
- Photosystem 2 photon [periplasm] <=> Photosystem 2 photon [cytosol]. Photon transport pp, no gene assigned.
- O2 [cytosol] <=> O2 [thylakoid Lumen]. Oxygen transport ltr, no gene assigned.
- H2O [cytosol] <=> H2O [thylakoid Lumen]. Water transport ltr, no gene assigned.
- CO [extracellular] <=> CO [periplasm]. CO transport via diffusion (extracellular to periplasm), no gene assigned.
- CO [periplasm] <=> CO [cytosol]. CO transport via diffusion, no gene assigned.
- D-Glutamate [extracellular] <=> D-Glutamate [periplasm]. D-Glutamate transport via diffusion (extracellular to periplasm), no gene assigned.
- N-Acetyl-D-mannosamine [extracellular] <=> N-Acetyl-D-mannosamine [periplasm]. N-acetyl-D-mannosamine transport via diffusion (extracellular to periplasm), no gene assigned.
- H+ [periplasm] + N-Acetyl-D-mannosamine [periplasm] => H+ [cytosol] + N-Acetyl-D-mannosamine [cytosol]. N-acetyl-D-mannosamine proton symport, no gene assigned.
- L-Arginine [extracellular] <=> L-Arginine [periplasm]. L-arginine transport via diffusion (extracellular to periplasm), no gene assigned.
- L-Arginine [periplasm] => L-Arginine [cytosol]. Arginine transport via diffusion, no gene assigned.
- L-Asparagine [extracellular] <=> L-Asparagine [periplasm]. L-asparagine transport via diffusion (extracellular to periplasm), no gene assigned.
- H+ [periplasm] + L-Asparagine [periplasm] => H+ [cytosol] + L-Asparagine [cytosol]. L-asparagine transport via proton symport, no gene assigned.
- CO2 [extracellular] <=> CO2 [periplasm]. CO2 transport via diffusion (extracellular to periplasm), no gene assigned.
- Co2+ [extracellular] <=> Co2+ [periplasm]. cobalt (Co+2) transport via diffusion (extracellular to periplasm), no gene assigned.
- H2O [cytosol] + ATP [cytosol] + Co2+ [periplasm] => H+ [cytosol] + ADP [cytosol] + Phosphate [cytosol] + Co2+ [cytosol]. Cobalt-ABC transport, encoded by Cyan8802_3194 and Cyan8802_1788 and Cyan8802_0057.
- Co2+ [cytosol] <=> Co2+ [periplasm]. cobalt transport via permease (no H+), encoded by Cyan8802_1669 or Cyan8802_0668.
- D-Alanine [extracellular] <=> D-Alanine [periplasm]. D-Alanine transport via diffusion (extracellular to periplasm), no gene assigned.
- H+ [periplasm] + D-Alanine [periplasm] <=> H+ [cytosol] + D-Alanine [cytosol]. D-alanine transport via proton symport (EC 2.A.3.1.-), encoded by Cyan8802_3339.
- D-Lactate [extracellular] <=> D-Lactate [periplasm]. D-lactate transport via diffusion (extracellular to periplasm), no gene assigned.
- Ethanol [extracellular] <=> Ethanol [periplasm]. ethanol transport via diffusion (extracellular to periplasm), no gene assigned.
- Ethanol [periplasm] <=> Ethanol [cytosol]. ethanol reversible transport, no gene assigned.
- Fe2+ [extracellular] <=> Fe2+ [periplasm]. iron (II) transport via diffusion (extracellular to periplasm), no gene assigned.
- H2O [cytosol] + ATP [cytosol] + Fe2+ [periplasm] => H+ [cytosol] + ADP [cytosol] + Phosphate [cytosol] + Fe2+ [cytosol]. iron (II) transport via ABC system (periplasm), encoded by Cyan8802_1828.
- fe3 [extracellular] <=> fe3 [periplasm]. iron (III) transport via diffusion (extracellular to periplasm), no gene assigned.
- H2O [cytosol] + ATP [cytosol] + fe3 [periplasm] => H+ [cytosol] + ADP [cytosol] + Phosphate [cytosol] + fe3 [cytosol]. Fe3+-ABC transport (EC 3.6.3.30, 7.2.2.e), encoded by Cyan8802_1784 and Cyan8802_1469 and Cyan8802_3435.
- Formate [extracellular] <=> Formate [periplasm]. formate transport via diffusion (extracellular to periplasm), no gene assigned.
- Formate [periplasm] <=> Formate [cytosol]. formate transport via diffusion, no gene assigned.
- Galactose [extracellular] <=> Galactose [periplasm]. D-galactose transport via diffusion (extracellular to periplasm), no gene assigned.
- L-Glutamine [extracellular] <=> L-Glutamine [periplasm]. L-glutamine transport via diffusion (extracellular to periplasm), no gene assigned.
- H2O [cytosol] + ATP [cytosol] + L-Glutamine [periplasm] => H+ [cytosol] + ADP [cytosol] + Phosphate [cytosol] + L-Glutamine [cytosol]. L-Glutamine-ABC transport (EC 3.6.3.21, 7.4.2.1), encoded by Cyan8802_1168.
- L-Glutamate [extracellular] <=> L-Glutamate [periplasm]. L-glutamate transport via diffusion (extracellular to periplasm), no gene assigned.
- Glycolate [extracellular] <=> Glycolate [periplasm]. glycolate transport via diffusion (extracellular to periplasm), no gene assigned.
- Glycine [extracellular] <=> Glycine [periplasm]. Glycine transport via diffusion (extracellular to periplasm), no gene assigned.
- H+ [periplasm] + Glycine [periplasm] <=> H+ [cytosol] + Glycine [cytosol]. glycine transport via proton symport (EC 2.A.3.1.-), encoded by Cyan8802_3339.
- H2O [extracellular] <=> H2O [periplasm]. H2O transport via diffusion (extracellular to periplasm), no gene assigned.
- H2S [extracellular] <=> H2S [periplasm]. h2s transport via diffusion (extracellular to periplasm), no gene assigned.
- H2 [extracellular] <=> H2 [periplasm]. hydrogen transport via diffusion (extracellular to periplasm), no gene assigned.
- H2 [cytosol] <=> H2 [periplasm]. hydrogen transport, no gene assigned.
- H+ [extracellular] => H+ [periplasm]. proton transport via diffusion (extracellular to periplasm), no gene assigned.
- L-Isoleucine [extracellular] <=> L-Isoleucine [periplasm]. L-isoleucine transport via diffusion (extracellular to periplasm), no gene assigned.
- H2O [cytosol] + ATP [cytosol] + L-Isoleucine [periplasm] => H+ [cytosol] + ADP [cytosol] + Phosphate [cytosol] + L-Isoleucine [cytosol]. L-Isoleucine-ABC transport (EC 3.6.3.22), encoded by Cyan8802_2915 and Cyan8802_1604 and Cyan8802_0745 and Cyan8802_0332 and Cyan8802_2707.
- K+ [extracellular] <=> K+ [periplasm]. potassium transport via diffusion (extracellular to periplasm) (EC 1.A.1.-.-), no gene assigned.
- L-Leucine [extracellular] <=> L-Leucine [periplasm]. L-leucine transport via diffusion (extracellular to periplasm), no gene assigned.
- H2O [cytosol] + ATP [cytosol] + L-Leucine [periplasm] => H+ [cytosol] + ADP [cytosol] + Phosphate [cytosol] + L-Leucine [cytosol]. L-leucine transport via ABC system, encoded by Cyan8802_2915 and Cyan8802_1604 and Cyan8802_0745 and Cyan8802_0332 and Cyan8802_2707.
- L-Lactate [extracellular] <=> L-Lactate [periplasm]. L-lactate transport via diffusion (extracellular to periplasm), no gene assigned.
- D-Methionine [extracellular] <=> D-Methionine [periplasm]. D-methionine transport via diffusion (extracellular to periplasm), no gene assigned.
- H2O [cytosol] + ATP [cytosol] + D-Methionine [periplasm] => H+ [cytosol] + ADP [cytosol] + Phosphate [cytosol] + D-Methionine [cytosol]. D-methionine transport via ABC system, encoded by Cyan8802_2206.
- L-Methionine [extracellular] <=> L-Methionine [periplasm]. L-methionine transport via diffusion (extracellular to periplasm), no gene assigned.
- H2O [cytosol] + ATP [cytosol] + L-Methionine [periplasm] => H+ [cytosol] + ADP [cytosol] + Phosphate [cytosol] + L-Methionine [cytosol]. L-methionine transport via ABC system, encoded by Cyan8802_2206.
- Mn2+ [extracellular] <=> Mn2+ [periplasm]. Manganese (Mn+2) transport via diffusion (extracellular to periplasm), no gene assigned.
- H2O [cytosol] + ATP [cytosol] + Mn2+ [periplasm] => H+ [cytosol] + ADP [cytosol] + Phosphate [cytosol] + Mn2+ [cytosol]. manganese transport via ABC system (EC 3.6.3.35), encoded by Cyan8802_0801 and Cyan8802_0803 and Cyan8802_0800.
- Molybdate [extracellular] <=> Molybdate [periplasm]. molybdate transport via diffusion (extracellular to periplasm), no gene assigned.
- Na+ [extracellular] <=> Na+ [periplasm]. sodium transport via diffusion (extracellular to periplasm), no gene assigned.
- NH3 [extracellular] <=> NH3 [periplasm]. ammonia transport via diffusion (extracellular to periplasm), no gene assigned.
- Ni2+ [extracellular] <=> Ni2+ [periplasm]. nickel transport via diffusion (extracellular to periplasm), no gene assigned.
- H2O [cytosol] + ATP [cytosol] + Ni2+ [periplasm] => H+ [cytosol] + ADP [cytosol] + Phosphate [cytosol] + Ni2+ [cytosol]. nickel transport via ABC system (EC 3.6.3.24), encoded by Cyan8802_3194 and Cyan8802_1788 and Cyan8802_0057.
- Nitrite [extracellular] <=> Nitrite [periplasm]. nitrite transport via diffusion (extracellular to periplasm), no gene assigned.
- Nitrate [extracellular] <=> Nitrate [periplasm]. nitrate transport via diffusion (extracellular to periplasm), no gene assigned.
- H+ [periplasm] + Nitrate [periplasm] <=> H+ [cytosol] + Nitrate [cytosol]. nitrate transport via proton symport, encoded by Cyan8802_3642.
- O2 [extracellular] <=> O2 [periplasm]. oxygen transport via diffusion (extracellular to periplasm), no gene assigned.
- Phosphate [extracellular] <=> Phosphate [periplasm]. phosphate transport via diffusion (extracellular to periplasm), no gene assigned.
- L-Proline [extracellular] <=> L-Proline [periplasm]. L-proline transport via diffusion (extracellular to periplasm), no gene assigned.
- Sulfate [extracellular] <=> Sulfate [periplasm]. sulfate transport via diffusion (extracellular to periplasm), no gene assigned.
- H2O [cytosol] + ATP [cytosol] + Sulfate [periplasm] => H+ [cytosol] + ADP [cytosol] + Phosphate [cytosol] + Sulfate [cytosol]. sulfate transport via ABC system (periplasm) (EC 3.6.3.25), encoded by Cyan8802_3356 and Cyan8802_3352 and Cyan8802_3354 and Cyan8802_3355.
- tungstate [extracellular] <=> tungstate [periplasm]. tungstate transport via diffusion (extracellular to periplasm), no gene assigned.
- H2O [cytosol] + ATP [cytosol] + tungstate [periplasm] <=> H+ [cytosol] + ADP [cytosol] + Phosphate [cytosol] + tungstate [cytosol]. tungstate transporter, encoded by Cyan8802_2478.
- L-Valine [extracellular] <=> L-Valine [periplasm]. L-valine transport via diffusion (extracellular to periplasm), no gene assigned.
- H2O [cytosol] + ATP [cytosol] + L-Valine [periplasm] => H+ [cytosol] + ADP [cytosol] + Phosphate [cytosol] + L-Valine [cytosol]. L-valine transport via ABC system, encoded by Cyan8802_2915 and Cyan8802_1604 and Cyan8802_0745 and Cyan8802_0332 and Cyan8802_2707.
- Zn2+ [extracellular] <=> Zn2+ [periplasm]. zinc (Zn+2) transport via diffusion (extracellular to periplasm), no gene assigned.
- H2O [cytosol] + ATP [cytosol] + Zn2+ [periplasm] => H+ [cytosol] + ADP [cytosol] + Phosphate [cytosol] + Zn2+ [cytosol]. zinc transport in via ABC system (EC 3.A.1.15.-, 7.2.2.s), encoded by Cyan8802_3938 and Cyan8802_3940 and Cyan8802_3939.
- D-Glucose [extracellular] => D-Glucose [periplasm]. Glucose transport via diffusion (extracellular to periplasm), no gene assigned.
- D-Glucose [periplasm] => D-Glucose [cytosol]. Glucose transport via diffusion, no gene assigned.
- H2CO3 [extracellular] => H2CO3 [periplasm]. H2CO3 transport via diffusion (extracellular to periplasm), no gene assigned.
- H2O [cytosol] + ATP [cytosol] + H2CO3 [periplasm] => H+ [cytosol] + ADP [cytosol] + Phosphate [cytosol] + H2CO3 [cytosol]. Bicarbonate transport system via ABC transporter, encoded by Cyan8802_2598 and Cyan8802_2597 and Cyan8802_2596 and Cyan8802_2599.
- H2CO3 [cytosol] <=> H2CO3 [carboxysome]. Diffusion transport, no gene assigned.
- H2CO3 [periplasm] + Na+ [periplasm] => H2CO3 [cytosol] + Na+ [cytosol]. bicarbonate transport (Na/HCO3 cotransport), encoded by Cyan8802_1280.
- Galactose [extracellular] => Galactose [periplasm]. Galactose transport via diffusion (extracellular to periplasm), no gene assigned.
- H2O [cytosol] + ATP [cytosol] + Galactose [periplasm] => H+ [cytosol] + ADP [cytosol] + Phosphate [cytosol] + Galactose [cytosol]. D-Galactose ABC transport, encoded by Cyan8802_2331.
- S-Adenosyl-L-methionine [extracellular] => S-Adenosyl-L-methionine [periplasm]. SAM transport via diffusion (extracellular to periplasm), no gene assigned.
- H+ [periplasm] + S-Adenosyl-L-methionine [periplasm] => H+ [cytosol] + S-Adenosyl-L-methionine [cytosol]. S-adenosyl-L-methionine transport in via proton symport, encoded by Cyan8802_1738.
- 2-Phosphoglycolate [carboxysome] => 2-Phosphoglycolate [cytosol]. 2-Phosphoglycolate transport via diffusion (carboxysome), no gene assigned.
- 3-Phosphoglycerate [carboxysome] <=> 3-Phosphoglycerate [cytosol]. 3-Phosphoglycerate transport via diffusion (carboxysome), no gene assigned.
- H+ [cytosol] <=> H+ [carboxysome]. H+ transport via diffusion (carboxysome), no gene assigned.
- H2O [cytosol] <=> H2O [carboxysome]. H2O transport via diffusion (carboxysome), no gene assigned.
- O2 [cytosol] <=> O2 [carboxysome]. Diffusion transport, no gene assigned.
- D-Ribulose 1,5-bisphosphate [cytosol] <=> D-Ribulose 1,5-bisphosphate [carboxysome]. D-Ribulose 1,5-bisphosphate transport via diffusion (carboxysome), no gene assigned.
- N2 [periplasm] <=> N2 [cytosol]. nitrogen transport diffusion, no gene assigned.
- H+ [periplasm] + L-Aspartate [periplasm] => L-Aspartate [cytosol] + H+ [cytosol]. Aspartate-H+ symport, no gene assigned.
- H2O [periplasm] <=> H2O [cytosol]. H2O transport via diffusion (periplasm), no gene assigned.
- CO2 [periplasm] <=> CO2 [cytosol]. CO2 transport via diffusion, no gene assigned.